Cardiolipin Biosynthesis CL(15:0/a-21:0/24:0/i-24:0) (SMP0222824)

Organism: Homo sapiens
Category: Metabolite Pathway / Metabolic

Description
Cardiolipin (CL) is an important component of the inner mitochondrial membrane where it constitutes about 20% of the total lipid composition. It is essential for the optimal function of numerous enzymes that are involved in mitochondrial energy metabolism (Wikipedia). Cardiolipin biosynthesis occurs mainly in the mitochondria, but there also exists an alternative synthesis route for CDP-diacylglycerol that takes place in the endoplasmic reticulum. This second route may supplement this pathway. All membrane-localized enzymes are coloured dark green in the image. First, dihydroxyacetone phosphate (or glycerone phosphate) from glycolysis is used by the cytosolic enzyme glycerol-3-phosphate dehydrogenase [NAD(+)] to synthesize sn-glycerol 3-phosphate. Second, the mitochondrial outer membrane enzyme glycerol-3-phosphate acyltransferase esterifies an acyl-group to the sn-1 position of sn-glycerol 3-phosphate to form 1-acyl-sn-glycerol 3-phosphate (lysophosphatidic acid or LPA). Third, the enzyme 1-acyl-sn-glycerol-3-phosphate acyltransferase converts LPA into phosphatidic acid (PA or 1,2-diacyl-sn-glycerol 3-phosphate) by esterifying an acyl-group to the sn-2 position of the glycerol backbone. PA is then transferred to the inner mitochondrial membrane to continue cardiolipin synthesis. Fourth, magnesium-dependent phosphatidate cytidylyltransferase catalyzes the conversion of PA into CDP-diacylglycerol. Fifth, CDP-diacylglycerol--glycerol-3-phosphate 3-phosphatidyltransferase synthesizes phosphatidylglycerophosphate (PGP). Sixth, phosphatidylglycerophosphatase and protein-tyrosine phosphatase dephosphorylates PGP to form phosphatidylglycerol (PG). Last, cardiolipin synthase catalyzes the synthesis of cardiolipin by transferring a phosphatidyl group from a second CDP-diacylglycerol to PG. It requires a divalent metal cation cofactor.

Reactions among these elements
1. Dihydroxyacetone phosphate + NADH => Glycerol 3-phosphate + NAD; catalyst: Glycerol-3-phosphate dehydrogenase [NAD(+)], cytoplasmic (GPD1)
2. CDP-DG(15:0/15:0) + Glycerol 3-phosphate => PGP(15:0/15:0) + Cytidine monophosphate; catalyst: CDP-diacylglycerol--glycerol-3-phosphate 3-phosphatidyltransferase, mitochondrial

Proteins
Glycerol-3-phosphate dehydrogenase [NAD(+)], cytoplasmic (GPD1, P21695); 1-Acyl-sn-glycerol-3-phosphate acyltransferase epsilon (AGPAT5, Q9NUQ2); Phosphatidate cytidylyltransferase 2 (CDS2, O95674); CDP-diacylglycerol--glycerol-3-phosphate 3-phosphatidyltransferase, mitochondrial (PGS1, Q32NB8); Phosphatidylglycerophosphatase and protein-tyrosine phosphatase 1 (PTPMT1, Q8WUK0); Cardiolipin synthase (CRLS1, Q9UJA2); Glycerol-3-phosphate acyltransferase

Genes in the diagram
GPAM

Metabolites
CDP-DG(15:0/15:0); Coenzyme A; Cytidine monophosphate; Cytidine triphosphate; Dihydroxyacetone phosphate; Glycerol 3-phosphate; Hydrogen Ion; LysoPA(15:0/0:0); NAD; NADH; Oleoyl-CoA; PA(15:0/15:0); PG(16:0/16:0); PGP(15:0/15:0); Phosphate; Pyrophosphate; Tetradecanoyl-CoA ; Water

References
PMID 16678169, PMID 21173190, PMID 22409430, PMID 16460752, PMID 24549054, PMID 7772607, PMID 14702039, PMID 17974005